One subsystem of 155615.5 (emmamglass/PATHGENN), a genome-scale metabolic model of Fusobacterium nucleatum: 42 reactions.
The model file names no subsystems; reactions are grouped by the subsystem or pathway that their identifiers have in BiGG, VMH, KEGG or MetaCyc, so a group may be only a fragment of its pathway.

1. Biotin ABC transporter
   BIOT [extracellular] + H2O [extracellular] + ATP [cytosol] -> ADP [cytosol] + Phosphate [cytosol] + H+ [cytosol] + BIOT [cytosol]

2. Cotransport of L-histidine and H+
   2 H+ [extracellular] + 2 L-Histidine [extracellular] <-> 2 H+ [cytosol] + 2 L-Histidine [cytosol]

3. Atp Phosphohydrolase (Polar-Amino-Acid-Importing), EC 3.6.3.21
   L-Threonine [extracellular] + H2O [extracellular] + ATP [cytosol] -> ADP [cytosol] + Phosphate [cytosol] + H+ [cytosol] + L-Threonine [cytosol]

4. Phosphate-Transporting Atpase, EC 3.6.3.27, 3.A.1.7.-, 7.3.2.1
   Phosphate [extracellular] + H2O [extracellular] + ATP [cytosol] -> ADP [cytosol] + 2 Phosphate [cytosol] + H+ [cytosol]

5. Cotransport of L-phenylalanine and H+
   2 L-Phenylalanine [extracellular] + 2 H+ [extracellular] <-> 2 L-Phenylalanine [cytosol] + 2 H+ [cytosol]

6. Cotransport of L-cysteine and H+
   2 L-Cysteine [extracellular] + 2 H+ [extracellular] <-> 2 H+ [cytosol] + 2 L-Cysteine [cytosol]

7. Pyridoxine active transporter
   Pyridoxol [extracellular] + H2O [cytosol] + ATP [cytosol] -> ADP [cytosol] + Phosphate [cytosol] + H+ [cytosol] + Pyridoxol [cytosol]

8. cobalt (Co+2) transport via diffusion (extracellular to periplasm)
   Co2+ [extracellular] <-> Co2+ [cytosol]

9. TRANS-RXN-227.cm
   Citrulline [extracellular] <-> Citrulline [cytosol]

10. Abc-Type Manganese Permease Complex, EC 3.6.3.35, 3.A.1.15.-, 7.2.2.c
   Mn2+ [extracellular] + H2O [extracellular] + ATP [cytosol] <-> Mn2+ [cytosol] + ADP [cytosol] + Phosphate [cytosol] + H+ [cytosol]

11. sulfate transport via sodium symport
   Sulfate [extracellular] + 2 Na+ [extracellular] <-> Sulfate [cytosol] + 2 Na+ [cytosol]

12. Chloride/Proton Antiport
   2 Cl- [extracellular] + H+ [extracellular] <-> H+ [cytosol] + 2 Cl- [cytosol]

13. Thiamine Transport Via Abc System, EC 7.6.2.p
   Thiamin [extracellular] + H2O [extracellular] + ATP [cytosol] -> ADP [cytosol] + Phosphate [cytosol] + H+ [cytosol] + Thiamin [cytosol]

14. Trans-Rxnavi-26458.Ce.Brachyexp.Deoxycytidine_Deoxycytidine
   Deoxycytidine [extracellular] <-> Deoxycytidine [cytosol]

15. Nonpolar-Amino-Acid-Transporting Atpase, EC 3.6.3.22
   L-Valine [extracellular] + H2O [extracellular] + ATP [cytosol] -> ADP [cytosol] + Phosphate [cytosol] + H+ [cytosol] + L-Valine [cytosol]

16. Trans-Rxnavi-26458.Ce.Brachyexp.Deoxyadenosine_Deoxyadenosine
   Deoxyadenosine [extracellular] <-> Deoxyadenosine [cytosol]

17. Light_rxn_2
   3 ADP [cytosol] + 3 Phosphate [extracellular] + 14 H+ [extracellular] <-> 3 H2O [cytosol] + 3 ATP [cytosol] + 11 H+ [cytosol]

18. adenosine transport via diffusion (extracellular to periplasm)
   Adenosine [extracellular] <-> Adenosine [cytosol]

19. nitrite Reductase (Ubiquinole-8, periplasm)
   3 Ubiquinol-8 [extracellular] + H+ [extracellular] + Nitrite [extracellular] -> 2 H2O [cytosol] + NH3 [cytosol] + 3 Ubiquinone-8 [cytosol]

20. Nicotinamide Transport
   Nicotinamide [extracellular] <-> Nicotinamide [cytosol]

21. Cotransport of L-methionine and H+
   2 L-Methionine [extracellular] + 2 H+ [extracellular] <-> 2 L-Methionine [cytosol] + 2 H+ [cytosol]

22. Folate Transport (Plasma Membrane)
   Folate [extracellular] <-> Folate [cytosol]

23. JM_Cre_733
   Oxaloacetate [extracellular] + H+ [extracellular] + Citrate [extracellular] <-> Oxaloacetate [cytosol] + H+ [cytosol] + Citrate [cytosol]

24. Fructose transport via PEP:Pyr PTS (f6p generating)
   Phosphoenolpyruvate [cytosol] + D-Fructose [extracellular] -> Pyruvate [cytosol] + D-fructose-6-phosphate [cytosol]

25. Cotransport of L-leucine and H+
   2 L-Leucine [extracellular] + 2 H+ [extracellular] <-> 2 L-Leucine [cytosol] + 2 H+ [cytosol]

26. Light_rxn_1
   2 NADPH [cytosol] + O2 [cytosol] + 14 H+ [cytosol] -> 2 H2O [extracellular] + 2 NADP [cytosol] + 12 H+ [extracellular]

27. Trithionate Reductase
   Trithionate [extracellular] + Ubiquinol-8 [extracellular] <-> Sulfite [cytosol] + H2S2O3 [cytosol] + Ubiquinone-8 [cytosol]

28. ATP phosphohydrolase (polar-amino-acid-importing), EC 3.6.3.21
   L-Tyrosine [extracellular] + H2O [extracellular] + ATP [cytosol] -> ADP [cytosol] + Phosphate [cytosol] + H+ [cytosol] + L-Tyrosine [cytosol]

29. Monosaccharide-Transporting Atpase, EC 3.6.3.17
   D-Ribose [extracellular] + H2O [extracellular] + ATP [cytosol] -> ADP [cytosol] + Phosphate [cytosol] + H+ [cytosol] + D-Ribose [cytosol]

30. Riboflavin permease
   Riboflavin [extracellular] <-> Riboflavin [cytosol]

31. calcium efflux  via ABC system, EC 3.6.3.-, 3.6.3.8, 7.2.2.h
   H2O [extracellular] + ATP [cytosol] + Ca2+ [extracellular] <-> ADP [cytosol] + Phosphate [cytosol] + Ca2+ [cytosol] + H+ [cytosol]

32. Nonpolar-Amino-Acid-Transporting Atpase, EC 3.6.3.22
   H2O [extracellular] + ATP [cytosol] + L-Tryptophan [extracellular] -> ADP [cytosol] + Phosphate [cytosol] + L-Tryptophan [cytosol] + H+ [cytosol]

33. Nonpolar-Amino-Acid-Transporting Atpase, EC 3.6.3.22
   L-Proline [extracellular] + H2O [extracellular] + ATP [cytosol] -> ADP [cytosol] + Phosphate [cytosol] + H+ [cytosol] + L-Proline [cytosol]

34. Mg2+-Importing Atpase, EC 3.6.3.2, 7.2.2.m
   H2O [extracellular] + ATP [cytosol] + Mg [extracellular] -> ADP [cytosol] + Phosphate [cytosol] + H+ [cytosol] + Mg [cytosol]

35. sodium independent glutamine/arginine exchange
   L-Arginine [extracellular] + L-Glutamine [extracellular] <-> L-Arginine [cytosol] + L-Glutamine [cytosol]

36. Cotransport of L-serine and H+
   2 L-Serine [extracellular] + 2 H+ [extracellular] <-> 2 L-Serine [cytosol] + 2 H+ [cytosol]

37. Nonpolar-Amino-Acid-Transporting Atpase, EC 3.6.3.22
   L-Isoleucine [extracellular] + H2O [extracellular] + ATP [cytosol] -> ADP [cytosol] + Phosphate [cytosol] + H+ [cytosol] + L-Isoleucine [cytosol]

38. Cotransport of L-glycine and H+
   2 Glycine [extracellular] + 2 H+ [extracellular] <-> 2 Glycine [cytosol] + 2 H+ [cytosol]

39. aspartate-glutamate peroxisomal shuttle
   L-Glutamate [extracellular] + L-Aspartate [extracellular] <-> L-Glutamate [cytosol] + L-Aspartate [cytosol]

40. L-lysine transport via diffusion (extracellular to periplasm)
   L-Lysine [extracellular] <-> L-Lysine [cytosol]

41. Cotransport of L-alanine and H+
   2 L-Alanine [extracellular] + 2 H+ [extracellular] <-> 2 L-Alanine [cytosol] + 2 H+ [cytosol]

42. Trans-Rxnbwi-115637.Ce.Maizeexp.Asn_Asn
   H+ [extracellular] + L-Asparagine [extracellular] <-> H+ [cytosol] + L-Asparagine [cytosol]

Subsystem: Transport